Pathway: Amino sugar and nucleotide sugar metabolism - Cellulomonas sp. NTE-D12
KEGG pathway celn00520
Organism: Cellulomonas sp. NTE-D12 (Prokaryotes > Bacteria > Actinomycetota > Cellulomonas)
Derived from the reference map by orthology, which does not show that the pathway is active here.
Only part of this genome's gene assignments is listed here.
Class: Metabolism > Glycan biosynthesis and metabolism

## UDP-MurNAc biosynthesis, Fru-6P => UDP-MurNAc (module M00995, complete in this genome)
Step 1: D-Fructose 6-phosphate => D-Glucosamine 6-phosphate. L-Glutamine + D-Fructose 6-phosphate <=> L-Glutamate + D-Glucosamine 6-phosphate (R00768, EC 2.6.1.16). Catalysed by glutamine---fructose-6-phosphate transaminase (isomerizing): glmD (CELD12_06250), glmS (CELD12_26860).
Step 2: D-Glucosamine 6-phosphate <=> alpha-D-Glucosamine 1-phosphate. alpha-D-Glucosamine 1-phosphate <=> D-Glucosamine 6-phosphate (R02060, EC 5.4.2.10). Catalysed by phosphoglucosamine mutase: glmM (CELD12_26910).
Step 3: alpha-D-Glucosamine 1-phosphate => N-Acetyl-alpha-D-glucosamine 1-phosphate. Acetyl-CoA + alpha-D-Glucosamine 1-phosphate <=> CoA + N-Acetyl-alpha-D-glucosamine 1-phosphate (R05332, EC 2.3.1.157). Catalysed by bifunctional UDP-N-acetylglucosamine pyrophosphorylase / glucosamine-1-phosphate N-acetyltransferase: glmU (CELD12_08280).
Step 4: N-Acetyl-alpha-D-glucosamine 1-phosphate => UDP-N-acetyl-alpha-D-glucosamine. UTP + N-Acetyl-alpha-D-glucosamine 1-phosphate <=> Diphosphate + UDP-N-acetyl-alpha-D-glucosamine (R00416, EC 2.7.7.23). Catalysed by bifunctional UDP-N-acetylglucosamine pyrophosphorylase / glucosamine-1-phosphate N-acetyltransferase: glmU.
Step 5: UDP-N-acetyl-alpha-D-glucosamine => UDP-N-acetyl-3-(1-carboxyvinyl)-D-glucosamine. Phosphoenolpyruvate + UDP-N-acetyl-alpha-D-glucosamine <=> UDP-N-acetyl-3-(1-carboxyvinyl)-D-glucosamine + Orthophosphate (R00660, EC 2.5.1.7). Catalysed by UDP-N-acetylglucosamine 1-carboxyvinyltransferase: murA (CELD12_22710).
Step 6: UDP-N-acetyl-3-(1-carboxyvinyl)-D-glucosamine => UDP-N-acetylmuramate. UDP-N-acetylmuramate + NAD+ <=> UDP-N-acetyl-3-(1-carboxyvinyl)-D-glucosamine + NADH + H+ (R03191, EC 1.3.1.98). Catalysed by UDP-N-acetylmuramate dehydrogenase: murB (CELD12_27520). Alternatively: UDP-N-acetylmuramate + NADP+ <=> UDP-N-acetyl-3-(1-carboxyvinyl)-D-glucosamine + NADPH + H+ (R03192, EC 1.3.1.98). Catalysed by UDP-N-acetylmuramate dehydrogenase: murB.

## Further reactions
alpha-D-Glucose => alpha-D-Glucose 6-phosphate. Polyphosphate + alpha-D-Glucose <=> Polyphosphate + alpha-D-Glucose 6-phosphate (R02189, EC 2.7.1.63). Catalysed by polyphosphate glucokinase: CELD12_14040.
alpha-D-Galactose => alpha-D-Galactose 1-phosphate. ATP + alpha-D-Galactose <=> ADP + alpha-D-Galactose 1-phosphate (R01092, EC 2.7.1.6). Catalysed by galactokinase: galK (CELD12_13810).
N-Acetyl-D-glucosamine => N-Acetyl-D-glucosamine 6-phosphate. Protein N(pi)-phospho-L-histidine + N-Acetyl-D-glucosamine <=> Protein histidine + N-Acetyl-D-glucosamine 6-phosphate (R05199, EC 2.7.1.193). Catalysed by sugar PTS system EIIA component: CELD12_06900.
N-Acetylmuramate => N-Acetylmuramic acid 6-phosphate. N-Acetylmuramate + Protein N(pi)-phospho-L-histidine <=> N-Acetylmuramic acid 6-phosphate + Protein histidine (R08559, EC 2.7.1.192). Catalysed by sugar PTS system EIIA component: CELD12_06900.
alpha-D-Glucose 6-phosphate <=> beta-D-Fructose 6-phosphate (R02740, EC 5.3.1.9). Catalysed by glucose-6-phosphate isomerase: pgi (CELD12_12110).
alpha-D-Glucose 6-phosphate <=> D-Fructose 6-phosphate (R13199, EC 5.3.1.9). Catalysed by glucose-6-phosphate isomerase: pgi.
D-Glucose 1-phosphate <=> ADP-glucose. ATP + D-Glucose 1-phosphate <=> Diphosphate + ADP-glucose (R00948, EC 2.7.7.27). Catalysed by glucose-1-phosphate adenylyltransferase: glgC (CELD12_19580).
1,4-beta-D-Xylan => D-Xylose. D-Xylose + 1,4-beta-D-Xylan <=> 1,4-beta-D-Xylan + H2O (R01433, EC 3.2.1.37). Catalysed by xylan 1,4-beta-xylosidase: xylB_2 (CELD12_29750).
D-Glucose => alpha-D-Glucose 6-phosphate. Protein N(pi)-phospho-L-histidine + D-Glucose <=> Protein histidine + alpha-D-Glucose 6-phosphate (R02738, EC 2.7.1.199). Catalysed by sugar PTS system EIIA component: CELD12_06900.

## Modules complete in this genome
UDP-Glc biosynthesis, Glc => UDP-Glc (M00549)
UDP-GlcNAc biosynthesis, prokaryotes, Fru-6P => UDP-GlcNAc (M00909)
UDP-MurNAc biosynthesis, Fru-6P => UDP-MurNAc (M00995)
